One subsystem of Model Exported from COBRA Toolbox (emilpaulitz/PCM), a genome-scale metabolic model of an organism or community that the file does not name: 4 reactions and 2 genes.

1. ATP:UMP phosphotransferase, EC 2.7.4.14, 2.7.4.22
   Adenosine 5-triphosphate + Uridine 5-phosphate <=> Adenosine 5-diphosphate + Uridine diphosphate  (chloroplast)
   Genes: EPI10_023768

2. ATP:CMP phosphotransferase, EC 2.7.4.14, 2.7.4.25
   Adenosine 5-triphosphate + Cytidine 5-monophosphate <=> Adenosine 5-diphosphate + CDP  (chloroplast)
   Note: Imported from aragem model, gpr from Uniprot

3. ATP:CDP phosphotransferase, EC 2.7.4.6
   Adenosine 5-triphosphate + CDP => Adenosine 5-diphosphate + Cytidine triphosphate  (chloroplast)
   Genes: EPI10_017503

4. ATP:UDP phosphotransferase, EC 2.7.4.6
   Adenosine 5-triphosphate + Uridine diphosphate => Adenosine 5-diphosphate + Uridine triphosphate  (chloroplast)
   Genes: EPI10_017503

Subsystem: MetaCyc:pyrimidine ribonucleotides interconversion